One subsystem of SRR9275541.asm1 (Gibbons-Lab/2021_microbiome_course_data), a genome-scale metabolic model of an organism or community that the file does not name: 3 reactions and 4 genes.
The model file names no subsystems; reactions are grouped by the subsystem or pathway that their identifiers have in BiGG, VMH, KEGG or MetaCyc, so a group may be only a fragment of its pathway.

reaction | equation | compartment | EC | gene rule | PMID
Aminoacetaldehyde oxidation | Aminoacetaldehyde + H2O + NAD+ ⇌ Glycine + 2 H+ + NADH | cytosol | - | k141_79_117 | -
Adenosine 5'-phosphosulfate reductase; | Adenosine 5'-phosphosulfate + Reduced thioredoxin → AMP + 2 H+ + Sulfite + Oxidized thioredoxin | cytosol | 1.8.4.10 | k141_67_30 or k141_68_88 or k141_79_207 | -
Metanesulfonate reductase  NADPH2 | Methanethiol + 3 H2O + 3 NADP+ ⇌ 4 H+ + Methanesulfonate + 3 NADPH | cytosol | 1.8.2.2 | - | -

Genes: k141_79_117, k141_67_30, k141_68_88, k141_79_207

Subsystem: Sulfur metabolism